One subsystem of KBase model GCF_000012605.1, a genome-scale metabolic model of Hydrogenovibrio crunogenus XCL-2: 11 reactions and 7 genes.
The model file names no subsystems; reactions are grouped by the subsystem or pathway that their identifiers have in BiGG, VMH, KEGG or MetaCyc, so a group may be only a fragment of its pathway.

reaction | equation | compartment | EC | gene rule | PMID
CoA:apo-[acyl-carrier-protein] pantetheinephosphotransferase | CoA + apo-ACP <-> Adenosine 3-5-bisphosphate + ACP | cytosol | 2.7.8.-, 2.7.8.7 | TCR_RS03845 | -
(R)-Pantoate:NADP+ 2-oxidoreductase | NADP + Pantoate <-> NADPH + H+ + 2-Dehydropantoate | cytosol | 1.1.1.169 | TCR_RS03275 | -
5,10-Methylenetetrahydrofolate:3-methyl-2-oxobutanoate hydroxymethyltransferase | H2O + 3-Methyl-2-oxobutanoate + 5-10-Methylenetetrahydrofolate <-> Tetrahydrofolate + 2-Dehydropantoate | cytosol | 2.1.2.11 | TCR_RS07985 | -
2,3-Dihydroxy-3-methylbutanoate:NADP+ oxidoreductase (isomerizing) | NADPH + H+ + ALCTT <-> NADP + 2,3-Dihydroxy-isovalerate | cytosol | 1.1.1.86 | TCR_RS03275 | -
2,3-Dihydroxy-3-methylbutanoate hydro-lyase | 2,3-Dihydroxy-isovalerate -> H2O + 3-Methyl-2-oxobutanoate | cytosol | 4.2.1.9 | TCR_RS03085 | -
ATP:pantothenate 4'-phosphotransferase | ATP + PAN -> ADP + H+ + 4-phosphopantothenate | cytosol | 2.7.1.33 | - | -
(R)-4'-Phosphopantothenate:L-cysteine ligase | CTP + L-Cysteine + 4-phosphopantothenate -> PPi + CMP + 2 H+ + (R)-4'-Phosphopantothenoyl-L-cysteine | cytosol | 6.3.2.5 | TCR_RS09995 | -
N-[(R)-4'-Phosphopantothenoyl]-L-cysteine carboxy-lyase | H+ + (R)-4'-Phosphopantothenoyl-L-cysteine -> CO2 + Phosphopantetheine | cytosol | 4.1.1.36 | TCR_RS09995 | -
ATP:pantetheine-4'-phosphate adenylyltransferase | ATP + Phosphopantetheine <-> PPi + Dephospho-CoA | cytosol | 2.7.7.3 | TCR_RS10075 | -
ATP:dephospho-CoA 3'-phosphotransferase | ATP + Dephospho-CoA -> ADP + CoA + H+ | cytosol | 2.7.1.24 | TCR_RS03060 | -
(R)-4'-Phosphopantothenate:L-cysteine ligase | ATP + L-Cysteine + 4-phosphopantothenate -> PPi + AMP + 2 H+ + (R)-4'-Phosphopantothenoyl-L-cysteine | cytosol | 6.3.2.5, 6.3.2.51 | TCR_RS09995 | -

Subsystem: Pantothenate and CoA biosynthesis